glutathione metabolism in an organism or community that the file does not name
Subsystem of ELEG2014-04.16 (LewisLabUCSD/celegans_reconciliation), a genome-scale metabolic model of an organism or community that the file does not name. It holds 22 reactions and 33 genes.

reaction | equation | compartment | EC | gene rule | PMID
Glutathione transferase | glutathione + RX => a glutathione-toxin conjugate + HX | mitochondrion | 2.5.1.18 | (gstk-2) or (gst-4) or (gst-5) or (gst-6) or (gst-7) or (gst-23) | 9512531, 20174640, 20096764, 18358814, 17989133
Glutathione reductase (NADPH) | 2 glutathione + NADP+ <=> glutathione disulfide + NADPH + H+ | mitochondrion | 1.8.1.7 | gsr-1 | -
L-cysteinylglycine dipeptidase | L-cysteine + glycine => cysteinylglycine + H2O | cytosol | 3.4.11.1 | (lap-1) or (W07G4.4) | -
L-cysteinylglycine dipeptidase | L-cysteine + glycine => cysteinylglycine + H2O | mitochondrion | 3.4.11.1 | W07G4.4 | -
GLUTAREDOXIN_RXN_c | an oxidized glutaredoxin + 2 e- => a reduced glutaredoxin | cytosol | - | - | -
glutathione peroxidase | hydrogen peroxide + 2 glutathione => glutathione disulfide + 2 H2O | mitochondrion | 1.11.1.9 | F55A3.5 | -
Glutamate--cysteine ligase | L-cysteine + L-glutamate + ATP => 2 H+ + L-gamma-glutamylcysteine + phosphate + ADP | cytosol | 6.3.2.2 | gcs-1 | -
glutathione synthetase | glycine + L-gamma-glutamylcysteine + ATP => 2 H+ + glutathione + phosphate + ADP | cytosol | 6.3.2.3 | M176.2 | -
RXN909_236_c | L-asparagine + glutathione => L-glutamyl-asparagine + cysteinylglycine | cytosol | 2.3.2.2 | (C53D5.5) or (Y7A9A.1) or (T19H12.6) or (T03D8.6) | -
Glutathione transferase | glutathione + RX => a glutathione-toxin conjugate + HX | cytosol | 2.5.1.18 | (gstk-2) or (gstk-1) or (gst-10) or (gst-10) or (gst-36) or (gst-4) or (gst-5) or (gst-2) or (gst-38) or (gst-3) or (gst-6) or (gst-7) or (gst-8) or (gst-1) or (gsto-1) or (gsto-1) or (gst-44) or (gst-23) or (gst-25) | 9512531, 20174640, 20855423, 19023415, 17989133, 20096764, 18358814
RXN909_232_c | L-alanine + glutathione + H+ => Gamma-L-glutamyl-D-alanine + cysteinylglycine | cytosol | 2.3.2.2 | (C53D5.5) or (Y7A9A.1) or (T19H12.6) or (T03D8.6) | -
Glutathione reductase (NADPH) | 2 glutathione + NADP+ <=> glutathione disulfide + NADPH + H+ | cytosol | 1.8.1.7 | gsr-1 | -
RXN909_234_c | L-glutamine + glutathione + H+ => L-glutamyl-glutamine + cysteinylglycine | cytosol | 2.3.2.2 | (C53D5.5) or (Y7A9A.1) or (T19H12.6) or (T03D8.6) | -
Glutathione dehydrogenase (ascorbate) | L-dehydro-ascorbate + 2 glutathione => H+ + glutathione disulfide + L-ascorbate | cytosol | 1.8.5.1 | - | -
RXN_3541_c | 5 H+ + L-ascorbate + oxygen => monodehydroascorbate + 2 H2O | cytosol | 1.10.3.3 | - | -
monodehydroascorbate reductase (NADPH) | 2 monodehydroascorbate + NADPH => 3 H+ + 2 L-ascorbate + NADP+ | cytosol | 1.6.5.4 | - | -
RXN_3521_c | 4 H+ + 2 L-ascorbate + hydrogen peroxide => 2 monodehydroascorbate + 2 H2O | cytosol | 1.11.1.11 | - | -
RXN_3523_c | 2 monodehydroascorbate => 3 H+ + L-ascorbate + L-dehydro-ascorbate | cytosol | - | - | -
RXN909_235_c | L-methionine + glutathione + H+ => L-glutamyl-methionine + cysteinylglycine | cytosol | 2.3.2.2 | (C53D5.5) or (Y7A9A.1) or (T19H12.6) or (T03D8.6) | -
RXN909_233_c | L-cysteine + glutathione + H+ => L-gamma-glutamylcysteine + cysteinylglycine | cytosol | 2.3.2.2 | (C53D5.5) or (Y7A9A.1) or (T19H12.6) or (T03D8.6) | -
RXN909_242_c | L-serine + glutathione + H+ => L-glutamyl-Serine + cysteinylglycine | cytosol | 2.3.2.2 | - | -
glutathione peroxidase | hydrogen peroxide + 2 glutathione => glutathione disulfide + 2 H2O | cytosol | 1.11.1.9 | (R03G5.5) or (C11E4.2) or (C11E4.1) or (Y94H6A.4) or (R05H10.5) or (F55A3.5) or (F26E4.12) | -

Genes: C53D5.5, Y7A9A.1, T19H12.6, T03D8.6, gstk-2, gstk-1, gst-10, gst-36, gst-4, gst-5, gst-2, gst-38, gst-3, gst-6, gst-7, gst-8, gst-1, gsto-1, gst-44, gst-23, gst-25, gsr-1, lap-1, W07G4.4, M176.2, R03G5.5, C11E4.2, C11E4.1, Y94H6A.4, R05H10.5, F55A3.5, F26E4.12, gcs-1